# Metabolic pathways - Klebsiella pneumoniae 30660/NJST258_1 (part 2 of 11)
KEGG pathway kpa01100
Organism: Klebsiella pneumoniae 30660/NJST258_1 (Prokaryotes > Bacteria > Enterobacteria > Klebsiella)
The steps and any description are KEGG's general ones. This genome's genes are matched to them by orthology.

De novo purine biosynthesis, PRPP + glutamine => IMP (module M00048, complete in this genome)
6) Aminoimidazole ribotide <=> 5-Carboxyamino-1-(5-phospho-D-ribosyl)imidazole. ATP + Aminoimidazole ribotide + HCO3- <=> ADP + Orthophosphate + 5-Carboxyamino-1-(5-phospho-D-ribosyl)imidazole (R07404, EC 6.3.4.18). Catalysed by 5-(carboxyamino)imidazole ribonucleotide synthase: KPNJ1_04208.
7) 5-Carboxyamino-1-(5-phospho-D-ribosyl)imidazole <=> 1-(5-Phospho-D-ribosyl)-5-amino-4-imidazolecarboxylate (R07405, EC 5.4.99.18). Catalysed by 5-(carboxyamino)imidazole ribonucleotide mutase: KPNJ1_04207.
8) 1-(5-Phospho-D-ribosyl)-5-amino-4-imidazolecarboxylate <=> 1-(5'-Phosphoribosyl)-5-amino-4-(N-succinocarboxamide)-imidazole. ATP + 1-(5-Phospho-D-ribosyl)-5-amino-4-imidazolecarboxylate + L-Aspartate <=> ADP + Orthophosphate + 1-(5'-Phosphoribosyl)-5-amino-4-(N-succinocarboxamide)-imidazole (R04591, EC 6.3.2.6). Catalysed by phosphoribosylaminoimidazole-succinocarboxamide synthase: KPNJ1_01524.
9) 1-(5'-Phosphoribosyl)-5-amino-4-(N-succinocarboxamide)-imidazole <=> 1-(5'-Phosphoribosyl)-5-amino-4-imidazolecarboxamide. 1-(5'-Phosphoribosyl)-5-amino-4-(N-succinocarboxamide)-imidazole <=> Fumarate + 1-(5'-Phosphoribosyl)-5-amino-4-imidazolecarboxamide (R04559, EC 4.3.2.2). Catalysed by adenylosuccinate lyase: KPNJ1_03393.
10) 1-(5'-Phosphoribosyl)-5-amino-4-imidazolecarboxamide <=> 1-(5'-Phosphoribosyl)-5-formamido-4-imidazolecarboxamide. 10-Formyltetrahydrofolate + 1-(5'-Phosphoribosyl)-5-amino-4-imidazolecarboxamide <=> Tetrahydrofolate + 1-(5'-Phosphoribosyl)-5-formamido-4-imidazolecarboxamide (R04560, EC 2.1.2.3). Catalysed by phosphoribosylaminoimidazolecarboxamide formyltransferase / IMP cyclohydrolase: KPNJ1_05208.
11) 1-(5'-Phosphoribosyl)-5-formamido-4-imidazolecarboxamide <=> IMP. IMP + H2O <=> 1-(5'-Phosphoribosyl)-5-formamido-4-imidazolecarboxamide (R01127, EC 3.5.4.10). Catalysed by phosphoribosylaminoimidazolecarboxamide formyltransferase / IMP cyclohydrolase: KPNJ1_05208.

Pentose phosphate pathway (Pentose phosphate cycle) (module M00004, complete in this genome)
1) beta-D-Glucose 6-phosphate <=> D-Glucono-1,5-lactone 6-phosphate. beta-D-Glucose 6-phosphate + NADP+ <=> D-Glucono-1,5-lactone 6-phosphate + NADPH + H+ (R02736, EC 1.1.1.363, 1.1.1.49). Catalysed by glucose-6-phosphate 1-dehydrogenase: KPNJ1_02055. Alternatively: beta-D-Glucose 6-phosphate + NAD+ <=> D-Glucono-1,5-lactone 6-phosphate + NADH + H+ (R10907, EC 1.1.1.363). Catalysed by glucose-6-phosphate 1-dehydrogenase: KPNJ1_02055.
2) D-Glucono-1,5-lactone 6-phosphate <=> 6-Phospho-D-gluconate. D-Glucono-1,5-lactone 6-phosphate + H2O <=> 6-Phospho-D-gluconate (R02035, EC 3.1.1.31). Catalysed by 6-phosphogluconolactonase: KPNJ1_03811, KPNJ1_04983.
3) 6-Phospho-D-gluconate <=> D-Ribulose 5-phosphate. 6-Phospho-D-gluconate + NADP+ <=> D-Ribulose 5-phosphate + CO2 + NADPH + H+ (R01528, EC 1.1.1.44). Catalysed by 6-phosphogluconate dehydrogenase: KPNJ1_01862. Alternatively: 6-Phospho-D-gluconate + NAD+ <=> D-Ribulose 5-phosphate + CO2 + NADH + H+ (R10221, EC 1.1.1.343). Catalysed by 6-phosphogluconate dehydrogenase: KPNJ1_01862.
4) D-Ribulose 5-phosphate <=> D-Xylulose 5-phosphate (R01529, EC 5.1.3.1). Catalysed by ribulose-phosphate 3-epimerase: KPNJ1_00379.
5) From the product of step 3: D-Ribulose 5-phosphate <=> D-Ribose 5-phosphate. D-Ribose 5-phosphate <=> D-Ribulose 5-phosphate (R01056, EC 5.3.1.6). Catalysed by ribose 5-phosphate isomerase A: KPNJ1_00886.
6) D-Ribose 5-phosphate + D-Xylulose 5-phosphate <=> Sedoheptulose 7-phosphate + D-Glyceraldehyde 3-phosphate. Sedoheptulose 7-phosphate + D-Glyceraldehyde 3-phosphate <=> D-Ribose 5-phosphate + D-Xylulose 5-phosphate (R01641, EC 2.2.1.1). Catalysed by transketolase: KPNJ1_00878, KPNJ1_01536, KPNJ1_03754, KPNJ1_03755, KPNJ1_03984, KPNJ1_03985.
7) Sedoheptulose 7-phosphate + D-Glyceraldehyde 3-phosphate <=> D-Erythrose 4-phosphate + D-Fructose 6-phosphate (R08575, EC 2.2.1.2). Catalysed by transaldolase: KPNJ1_01537, KPNJ1_04738.
8) D-Erythrose 4-phosphate + D-Xylulose 5-phosphate <=> D-Fructose 6-phosphate + D-Glyceraldehyde 3-phosphate. D-Fructose 6-phosphate + D-Glyceraldehyde 3-phosphate <=> D-Erythrose 4-phosphate + D-Xylulose 5-phosphate (R01067, EC 2.2.1.1). Catalysed by transketolase: KPNJ1_00878, KPNJ1_01536, KPNJ1_03754, KPNJ1_03755, KPNJ1_03984, KPNJ1_03985.
9) D-Fructose 6-phosphate <=> alpha-D-Glucose 6-phosphate. alpha-D-Glucose 6-phosphate <=> D-Fructose 6-phosphate (R13199, EC 5.3.1.9). Catalysed by glucose-6-phosphate isomerase: KPNJ1_05180.
10) alpha-D-Glucose 6-phosphate <=> beta-D-Glucose 6-phosphate (R02739, EC 5.1.3.15, 5.3.1.9). Catalysed by glucose-6-phosphate 1-epimerase: KPNJ1_03324; glucose-6-phosphate isomerase: KPNJ1_05180.

Valine/isoleucine biosynthesis, pyruvate => valine / 2-oxobutanoate => isoleucine (module M00019, complete in this genome)
1) Pyruvate <=> (S)-2-Acetolactate. (S)-2-Acetolactate + CO2 <=> 2 Pyruvate (R00226, EC 2.2.1.6). Catalysed by acetolactate synthase I/II/III large subunit: KPNJ1_00034, KPNJ1_00875, KPNJ1_01159, KPNJ1_02409, KPNJ1_04653, KPNJ1_05327; acetolactate synthase I/III small subunit: KPNJ1_00035, KPNJ1_04652; acetolactate synthase II small subunit: KPNJ1_05326.
2) (S)-2-Acetolactate <=> 3-Hydroxy-3-methyl-2-oxobutanoic acid (R05071, EC 1.1.1.86). Catalysed by ketol-acid reductoisomerase: KPNJ1_05321.
3) 3-Hydroxy-3-methyl-2-oxobutanoic acid => (R)-2,3-Dihydroxy-3-methylbutanoate. (R)-2,3-Dihydroxy-3-methylbutanoate + NADP+ <=> 3-Hydroxy-3-methyl-2-oxobutanoic acid + NADPH + H+ (R04440, EC 1.1.1.86). Catalysed by ketol-acid reductoisomerase: KPNJ1_05321.
  Alternative to steps 2-3: (S)-2-Acetolactate => (R)-2,3-Dihydroxy-3-methylbutanoate. (R)-2,3-Dihydroxy-3-methylbutanoate + NADP+ <=> (S)-2-Acetolactate + NADPH + H+ (R04439, EC 1.1.1.86). Catalysed by ketol-acid reductoisomerase: KPNJ1_05321.
4) (R)-2,3-Dihydroxy-3-methylbutanoate <=> 3-Methyl-2-oxobutanoic acid. (R)-2,3-Dihydroxy-3-methylbutanoate <=> 3-Methyl-2-oxobutanoic acid + H2O (R04441, EC 4.2.1.9). Catalysed by dihydroxy-acid dehydratase: KPNJ1_05324.
5) 3-Methyl-2-oxobutanoic acid <=> L-Valine. L-Valine + 2-Oxoglutarate <=> 3-Methyl-2-oxobutanoic acid + L-Glutamate (R01214, EC 2.6.1.42). Catalysed by branched-chain amino acid aminotransferase: KPNJ1_05325.
6) New starting compound: 2-Oxobutanoate <=> (S)-2-Aceto-2-hydroxybutanoate. Pyruvate + 2-Oxobutanoate <=> (S)-2-Aceto-2-hydroxybutanoate + CO2 (R08648, EC 2.2.1.6). Catalysed by acetolactate synthase I/II/III large subunit: KPNJ1_00034, KPNJ1_00875, KPNJ1_01159, KPNJ1_02409, KPNJ1_04653, KPNJ1_05327; acetolactate synthase I/III small subunit: KPNJ1_00035, KPNJ1_04652; acetolactate synthase II small subunit: KPNJ1_05326.
7) (S)-2-Aceto-2-hydroxybutanoate <=> (R)-3-Hydroxy-3-methyl-2-oxopentanoate (R05069, EC 1.1.1.86). Catalysed by ketol-acid reductoisomerase: KPNJ1_05321.
8) (R)-3-Hydroxy-3-methyl-2-oxopentanoate => (R)-2,3-Dihydroxy-3-methylpentanoate. (R)-2,3-Dihydroxy-3-methylpentanoate + NADP+ <=> (R)-3-Hydroxy-3-methyl-2-oxopentanoate + NADPH + H+ (R05068, EC 1.1.1.86). Catalysed by ketol-acid reductoisomerase: KPNJ1_05321.
9) (R)-2,3-Dihydroxy-3-methylpentanoate <=> (S)-3-Methyl-2-oxopentanoic acid. (R)-2,3-Dihydroxy-3-methylpentanoate <=> (S)-3-Methyl-2-oxopentanoic acid + H2O (R05070, EC 4.2.1.9). Catalysed by dihydroxy-acid dehydratase: KPNJ1_05324.
10) (S)-3-Methyl-2-oxopentanoic acid <=> L-Isoleucine. L-Isoleucine + 2-Oxoglutarate <=> (S)-3-Methyl-2-oxopentanoic acid + L-Glutamate (R02199, EC 2.6.1.42). Catalysed by branched-chain amino acid aminotransferase: KPNJ1_05325.

Methionine salvage pathway (module M00034, complete in this genome)
1) L-Methionine <=> S-Adenosyl-L-methionine. Orthophosphate + Diphosphate + S-Adenosyl-L-methionine <=> ATP + L-Methionine + H2O (R00177, EC 2.5.1.6). Catalysed by S-adenosylmethionine synthetase: KPNJ1_00854.
2) S-Adenosyl-L-methionine <=> S-Adenosylmethioninamine. S-Adenosyl-L-methionine + H+ <=> S-Adenosylmethioninamine + CO2 (R00178, EC 4.1.1.50). Catalysed by S-adenosylmethionine decarboxylase: KPNJ1_04603.
3) S-Adenosylmethioninamine <=> 5'-Methylthioadenosine. S-Adenosylmethioninamine + Putrescine <=> 5'-Methylthioadenosine + Spermidine (R01920, EC 2.5.1.16). Catalysed by spermidine synthase: KPNJ1_04602.
4) 5'-Methylthioadenosine <=> 5-Methylthio-D-ribose. 5'-Methylthioadenosine + H2O <=> Adenine + 5-Methylthio-D-ribose (R01401, EC 3.2.2.9). Catalysed by adenosylhomocysteine nucleosidase: KPNJ1_04546.
5) 5-Methylthio-D-ribose <=> S-Methyl-5-thio-D-ribose 1-phosphate. ATP + 5-Methylthio-D-ribose <=> ADP + S-Methyl-5-thio-D-ribose 1-phosphate (R04143, EC 2.7.1.100). Catalysed by 5-methylthioribose kinase: KPNJ1_03955.
  Alternative to steps 4-5: 5'-Methylthioadenosine <=> S-Methyl-5-thio-D-ribose 1-phosphate. 5'-Methylthioadenosine + Orthophosphate <=> Adenine + S-Methyl-5-thio-D-ribose 1-phosphate (R01402, EC 2.4.2.28). Catalysed by purine-nucleoside/S-methyl-5'-thioadenosine phosphorylase / adenosine deaminase: KPNJ1_01365, KPNJ1_02347.
6) S-Methyl-5-thio-D-ribose 1-phosphate <=> S-Methyl-5-thio-D-ribulose 1-phosphate (R04420, EC 5.3.1.23). Catalysed by methylthioribose-1-phosphate isomerase: KPNJ1_03954.
7) S-Methyl-5-thio-D-ribulose 1-phosphate <=> 2,3-Diketo-5-methylthiopentyl-1-phosphate. S-Methyl-5-thio-D-ribulose 1-phosphate <=> 2,3-Diketo-5-methylthiopentyl-1-phosphate + H2O (R07392, EC 4.2.1.109). Catalysed by methylthioribulose-1-phosphate dehydratase: KPNJ1_03946.
8) 2,3-Diketo-5-methylthiopentyl-1-phosphate <=> 2-Hydroxy-3-keto-5-methylthiopentenyl-1-phosphate. Reaction R07393. No gene is listed for this step.
9) 2-Hydroxy-3-keto-5-methylthiopentenyl-1-phosphate <=> 1,2-Dihydroxy-5-(methylthio)pent-1-en-3-one. Reaction R07394. No gene is listed for this step.
  Alternative to steps 8-9: 2,3-Diketo-5-methylthiopentyl-1-phosphate <=> 1,2-Dihydroxy-5-(methylthio)pent-1-en-3-one. 2,3-Diketo-5-methylthiopentyl-1-phosphate + H2O <=> 1,2-Dihydroxy-5-(methylthio)pent-1-en-3-one + Orthophosphate (R07395, EC 3.1.3.77). Catalysed by enolase-phosphatase E1: KPNJ1_03936.
10) 1,2-Dihydroxy-5-(methylthio)pent-1-en-3-one <=> 4-Methylthio-2-oxobutanoic acid. 1,2-Dihydroxy-5-(methylthio)pent-1-en-3-one + Oxygen <=> 4-Methylthio-2-oxobutanoic acid + Formate (R07364, EC 1.13.11.54). Catalysed by 1,2-dihydroxy-3-keto-5-methylthiopentene dioxygenase: KPNJ1_03937.
11) 4-Methylthio-2-oxobutanoic acid => L-Methionine. 4-Methylthio-2-oxobutanoic acid + L-Glutamate <=> L-Methionine + 2-Oxoglutarate (R07396, EC 2.6.1.57). Catalysed by aromatic-amino-acid transaminase: KPNJ1_03062, KPNJ1_05149. Alternatively: L-Glutamine + 4-Methylthio-2-oxobutanoic acid <=> 2-Oxoglutaramate + L-Methionine (R12507, EC 2.6.1.117). Catalysed by L-glutamine---4-(methylsulfanyl)-2-oxobutanoate aminotransferase: KPNJ1_03066.

Heme biosynthesis, plants and bacteria, glutamate => heme (module M00121, complete in this genome)
1) L-Glutamate <=> L-Glutamyl-tRNA(Glu). tRNA(Glu) + L-Glutamate + ATP <=> L-Glutamyl-tRNA(Glu) + Diphosphate + AMP (R05578, EC 6.1.1.17). Catalysed by glutamyl-tRNA synthetase: KPNJ1_01587.
2) L-Glutamyl-tRNA(Glu) <=> (S)-4-Amino-5-oxopentanoate. L-Glutamyl-tRNA(Glu) + NADPH + H+ <=> (S)-4-Amino-5-oxopentanoate + tRNA(Glu) + NADP+ (R04109, EC 1.2.1.70). Catalysed by glutamyl-tRNA reductase: KPNJ1_02209.
3) (S)-4-Amino-5-oxopentanoate <=> 5-Aminolevulinate. 5-Aminolevulinate <=> (S)-4-Amino-5-oxopentanoate (R02272, EC 5.4.3.8). Catalysed by glutamate-1-semialdehyde 2,1-aminomutase: KPNJ1_04551.
4) 5-Aminolevulinate <=> Porphobilinogen. 2 5-Aminolevulinate <=> Porphobilinogen + 2 H2O (R00036, EC 4.2.1.24). Catalysed by porphobilinogen synthase: KPNJ1_04385.
5) Porphobilinogen <=> Hydroxymethylbilane. 4 Porphobilinogen + H2O <=> Hydroxymethylbilane + 4 Ammonia (R00084, EC 2.5.1.61). Catalysed by hydroxymethylbilane synthase: KPNJ1_05292.
6) Hydroxymethylbilane <=> Uroporphyrinogen III. Hydroxymethylbilane <=> Uroporphyrinogen III + H2O (R03165, EC 4.2.1.75). Catalysed by uroporphyrinogen-III synthase: KPNJ1_05293.
7) Uroporphyrinogen III <=> Coproporphyrinogen III. Uroporphyrinogen III <=> Coproporphyrinogen III + 4 CO2 (R03197, EC 4.1.1.37). Catalysed by uroporphyrinogen decarboxylase: KPNJ1_05218.
8) Coproporphyrinogen III <=> Protoporphyrinogen IX. Coproporphyrinogen III + Oxygen <=> Protoporphyrinogen IX + 2 CO2 + 2 H2O (R03220, EC 1.3.3.3). Catalysed by coproporphyrinogen III oxidase: KPNJ1_01557. Alternatively: Coproporphyrinogen III + 2 S-Adenosyl-L-methionine <=> Protoporphyrinogen IX + 2 CO2 + 2 L-Methionine + 2 5'-Deoxyadenosine (R06895, EC 1.3.98.3). Catalysed by oxygen-independent coproporphyrinogen III oxidase: KPNJ1_05428.
9) Protoporphyrinogen IX <=> Protoporphyrin. Protoporphyrinogen IX + 3 Quinone <=> Protoporphyrin + 3 Hydroquinone (R09489, EC 1.3.5.3). Catalysed by menaquinone-dependent protoporphyrinogen oxidase: KPNJ1_05250.
10) Protoporphyrin <=> Heme. Protoporphyrin + Fe2+ <=> Heme + 2 H+ (R00310, EC 4.98.1.1). Catalysed by protoporphyrin/coproporphyrin ferrochelatase: KPNJ1_04231.

Histidine biosynthesis, PRPP => histidine (module M00026, complete in this genome)
1) 5-Phospho-alpha-D-ribose 1-diphosphate <=> 1-(5-Phospho-D-ribosyl)-ATP. 1-(5-Phospho-D-ribosyl)-ATP + Diphosphate <=> ATP + 5-Phospho-alpha-D-ribose 1-diphosphate (R01071, EC 2.4.2.17). Catalysed by ATP phosphoribosyltransferase: KPNJ1_01897.
2) 1-(5-Phospho-D-ribosyl)-ATP <=> Phosphoribosyl-AMP. 1-(5-Phospho-D-ribosyl)-ATP + H2O <=> Phosphoribosyl-AMP + Diphosphate (R04035, EC 3.6.1.31). Catalysed by phosphoribosyl-AMP cyclohydrolase / phosphoribosyl-ATP pyrophosphohydrolase: KPNJ1_01890.
3) Phosphoribosyl-AMP <=> 5-(5-Phospho-D-ribosylaminoformimino)-1-(5-phosphoribosyl)-imidazole-4-carboxamide. Phosphoribosyl-AMP + H2O <=> 5-(5-Phospho-D-ribosylaminoformimino)-1-(5-phosphoribosyl)-imidazole-4-carboxamide (R04037, EC 3.5.4.19). Catalysed by phosphoribosyl-AMP cyclohydrolase / phosphoribosyl-ATP pyrophosphohydrolase: KPNJ1_01890.
4) 5-(5-Phospho-D-ribosylaminoformimino)-1-(5-phosphoribosyl)-imidazole-4-carboxamide <=> N-(5'-Phospho-D-1'-ribulosylformimino)-5-amino-1-(5''-phospho-D-ribosyl)-4-imidazolecarboxamide (R04640, EC 5.3.1.16). Catalysed by phosphoribosylformimino-5-aminoimidazole carboxamide ribotide isomerase: KPNJ1_01892.
5) N-(5'-Phospho-D-1'-ribulosylformimino)-5-amino-1-(5''-phospho-D-ribosyl)-4-imidazolecarboxamide <=> D-erythro-1-(Imidazol-4-yl)glycerol 3-phosphate. N-(5'-Phospho-D-1'-ribulosylformimino)-5-amino-1-(5''-phospho-D-ribosyl)-4-imidazolecarboxamide + L-Glutamine <=> D-erythro-1-(Imidazol-4-yl)glycerol 3-phosphate + 1-(5'-Phosphoribosyl)-5-amino-4-imidazolecarboxamide + L-Glutamate (R04558, EC 4.3.2.10). Catalysed by imidazole glycerol-phosphate synthase subunit HisF: KPNJ1_01891; imidazole glycerol-phosphate synthase subunit HisH: KPNJ1_01893.
6) D-erythro-1-(Imidazol-4-yl)glycerol 3-phosphate <=> 3-(Imidazol-4-yl)-2-oxopropyl phosphate. D-erythro-1-(Imidazol-4-yl)glycerol 3-phosphate <=> 3-(Imidazol-4-yl)-2-oxopropyl phosphate + H2O (R03457, EC 4.2.1.19). Catalysed by imidazoleglycerol-phosphate dehydratase / histidinol-phosphatase: KPNJ1_01894.
7) 3-(Imidazol-4-yl)-2-oxopropyl phosphate <=> L-Histidinol phosphate. L-Histidinol phosphate + 2-Oxoglutarate <=> 3-(Imidazol-4-yl)-2-oxopropyl phosphate + L-Glutamate (R03243, EC 2.6.1.9). Catalysed by histidinol-phosphate aminotransferase: KPNJ1_01895.
8) L-Histidinol phosphate <=> L-Histidinol. L-Histidinol phosphate + H2O <=> L-Histidinol + Orthophosphate (R03013, EC 3.1.3.15). Catalysed by imidazoleglycerol-phosphate dehydratase / histidinol-phosphatase: KPNJ1_01894.
9) L-Histidinol <=> L-Histidinal. L-Histidinol + NAD+ <=> L-Histidinal + NADH + H+ (R03012, EC 1.1.1.23). Catalysed by histidinol dehydrogenase: KPNJ1_01896.
10) L-Histidinal <=> L-Histidine. L-Histidinal + H2O + NAD+ <=> L-Histidine + NADH + H+ (R01163, EC 1.1.1.23). Catalysed by histidinol dehydrogenase: KPNJ1_01896.

KDO2-lipid A biosynthesis, Raetz pathway, LpxL-LpxM type (module M00060, complete in this genome)
1) UDP-N-acetyl-alpha-D-glucosamine <=> UDP-3-O-(3-hydroxytetradecanoyl)-N-acetylglucosamine. (3R)-3-Hydroxytetradecanoyl-[acyl-carrier protein] + UDP-N-acetyl-alpha-D-glucosamine <=> Acyl-carrier protein + UDP-3-O-(3-hydroxytetradecanoyl)-N-acetylglucosamine (R04567, EC 2.3.1.129). Catalysed by UDP-N-acetylglucosamine acyltransferase: KPNJ1_04526.
2) UDP-3-O-(3-hydroxytetradecanoyl)-N-acetylglucosamine <=> UDP-3-O-(3-hydroxytetradecanoyl)-D-glucosamine. UDP-3-O-(3-hydroxytetradecanoyl)-N-acetylglucosamine + H2O <=> UDP-3-O-(3-hydroxytetradecanoyl)-D-glucosamine + Acetate (R04587, EC 3.5.1.108). Catalysed by UDP-3-O-[3-hydroxymyristoyl] N-acetylglucosamine deacetylase: KPNJ1_04635.
3) UDP-3-O-(3-hydroxytetradecanoyl)-D-glucosamine <=> UDP-2,3-bis(3-hydroxytetradecanoyl)glucosamine. UDP-3-O-(3-hydroxytetradecanoyl)-D-glucosamine + (3R)-3-Hydroxytetradecanoyl-[acyl-carrier protein] <=> UDP-2,3-bis(3-hydroxytetradecanoyl)glucosamine + Acyl-carrier protein (R04550, EC 2.3.1.191). Catalysed by UDP-3-O-[3-hydroxymyristoyl] glucosamine N-acyltransferase: KPNJ1_04528.
4) UDP-2,3-bis(3-hydroxytetradecanoyl)glucosamine <=> Lipid X. UDP-2,3-bis(3-hydroxytetradecanoyl)glucosamine + H2O <=> UMP + Lipid X (R04549, EC 3.6.1.54). Catalysed by UDP-2,3-diacylglucosamine hydrolase: KPNJ1_04205.
5) UDP-2,3-bis(3-hydroxytetradecanoyl)glucosamine + Lipid X <=> Lipid A disaccharide. UDP-2,3-bis(3-hydroxytetradecanoyl)glucosamine + Lipid X <=> UDP + Lipid A disaccharide (R04606, EC 2.4.1.182). Catalysed by lipid-A-disaccharide synthase: KPNJ1_04525.
6) Lipid A disaccharide <=> 2,3,2'3'-Tetrakis(3-hydroxytetradecanoyl)-D-glucosaminyl-1,6-beta-D-glucosamine 1,4'-bisphosphate. ATP + Lipid A disaccharide <=> ADP + 2,3,2'3'-Tetrakis(3-hydroxytetradecanoyl)-D-glucosaminyl-1,6-beta-D-glucosamine 1,4'-bisphosphate (R04657, EC 2.7.1.130). Catalysed by tetraacyldisaccharide 4'-kinase: KPNJ1_03581.
7) 2,3,2'3'-Tetrakis(3-hydroxytetradecanoyl)-D-glucosaminyl-1,6-beta-D-glucosamine 1,4'-bisphosphate <=> 3-Deoxy-D-manno-octulosonyl-lipid IV(A). 2,3,2'3'-Tetrakis(3-hydroxytetradecanoyl)-D-glucosaminyl-1,6-beta-D-glucosamine 1,4'-bisphosphate + CMP-3-deoxy-D-manno-octulosonate <=> 3-Deoxy-D-manno-octulosonyl-lipid IV(A) + CMP (R04658, EC 2.4.99.12). Catalysed by 3-deoxy-D-manno-octulosonic-acid transferase: KPNJ1_00144.
8) 3-Deoxy-D-manno-octulosonyl-lipid IV(A) <=> KDO2-lipid IVA. 3-Deoxy-D-manno-octulosonyl-lipid IV(A) + CMP-3-deoxy-D-manno-octulosonate <=> KDO2-lipid IVA + CMP (R05074, EC 2.4.99.13). Catalysed by 3-deoxy-D-manno-octulosonic-acid transferase: KPNJ1_00144.
9) KDO2-lipid IVA <=> Lauroyl-KDO2-lipid IV(A). Dodecanoyl-[acyl-carrier protein] + KDO2-lipid IVA <=> Lauroyl-KDO2-lipid IV(A) + Acyl-carrier protein (R05146, EC 2.3.1.241). Catalysed by Kdo2-lipid IVA lauroyltransferase/acyltransferase: KPNJ1_03458, KPNJ1_04117.
10) Lauroyl-KDO2-lipid IV(A) <=> KDO2-lipid A. Tetradecanoyl-[acp] + Lauroyl-KDO2-lipid IV(A) <=> KDO2-lipid A + Acyl-carrier protein (R05075, EC 2.3.1.243). Catalysed by lauroyl-Kdo2-lipid IVA myristoyltransferase: KPNJ1_02050.

Glycolysis (Embden-Meyerhof pathway), glucose => pyruvate (module M00001, complete in this genome)
1) alpha-D-Glucose <=> alpha-D-Glucose 6-phosphate. ATP + alpha-D-Glucose <=> ADP + alpha-D-Glucose 6-phosphate (R01786, EC 2.7.1.2). Catalysed by glucokinase: KPNJ1_01597.
2) alpha-D-Glucose 6-phosphate <=> D-Fructose 6-phosphate. Reaction R13199 (KPNJ1_05180), as in step 9 of module M00004.
3) D-Fructose 6-phosphate <=> D-Fructose 1,6-bisphosphate. ATP + D-Fructose 6-phosphate <=> ADP + D-Fructose 1,6-bisphosphate (R00756, EC 2.7.1.11). Catalysed by 6-phosphofructokinase 1: KPNJ1_05374, KPNJ1_05405; 6-phosphofructokinase 2: KPNJ1_02268.
4) D-Fructose 1,6-bisphosphate <=> Glycerone phosphate + D-Glyceraldehyde 3-phosphate (R01068, EC 4.1.2.13). Catalysed by fructose-bisphosphate aldolase, class II: KPNJ1_00881, KPNJ1_04349, KPNJ1_05402; fructose-bisphosphate aldolase, class I: KPNJ1_01810.
5) Glycerone phosphate <=> D-Glyceraldehyde 3-phosphate. D-Glyceraldehyde 3-phosphate <=> Glycerone phosphate (R01015, EC 5.3.1.1). Catalysed by triosephosphate isomerase (TIM): KPNJ1_00109.
6) D-Glyceraldehyde 3-phosphate <=> 3-Phospho-D-glyceroyl phosphate. D-Glyceraldehyde 3-phosphate + Orthophosphate + NAD+ <=> 3-Phospho-D-glyceroyl phosphate + NADH + H+ (R01061, EC 1.2.1.12). Catalysed by glyceraldehyde 3-phosphate dehydrogenase (phosphorylating): KPNJ1_02772, KPNJ1_02991, KPNJ1_03323.
7) 3-Phospho-D-glyceroyl phosphate <=> 3-Phospho-D-glycerate. ATP + 3-Phospho-D-glycerate <=> ADP + 3-Phospho-D-glyceroyl phosphate (R01512, EC 2.7.2.3). Catalysed by phosphoglycerate kinase: KPNJ1_00880.
8) 3-Phospho-D-glycerate <=> 2-Phospho-D-glycerate. 2-Phospho-D-glycerate <=> 3-Phospho-D-glycerate (R01518, EC 5.4.2.11, 5.4.2.12). Catalysed by 2,3-bisphosphoglycerate-dependent phosphoglycerate mutase: KPNJ1_03825; 2,3-bisphosphoglycerate-independent phosphoglycerate mutase: KPNJ1_00161; 2,3-bisphosphoglycerate-dependent phosphoglycerate mutase: KPNJ1_04754.
9) 2-Phospho-D-glycerate <=> Phosphoenolpyruvate. 2-Phospho-D-glycerate <=> Phosphoenolpyruvate + H2O (R00658, EC 4.2.1.11). Catalysed by enolase 1/2/3: KPNJ1_01117.
10) Phosphoenolpyruvate <=> Pyruvate. ATP + Pyruvate <=> ADP + Phosphoenolpyruvate (R00200, EC 2.7.1.40). Catalysed by pyruvate kinase: KPNJ1_02051, KPNJ1_02327.

Lysine biosynthesis, succinyl-DAP pathway, aspartate => lysine (module M00016, complete in this genome)
1) L-Aspartate <=> 4-Phospho-L-aspartate. ATP + L-Aspartate <=> ADP + 4-Phospho-L-aspartate (R00480, EC 2.7.2.4). Catalysed by aspartate kinase: KPNJ1_05181; bifunctional aspartokinase / homoserine dehydrogenase 1: KPNJ1_04744; bifunctional aspartokinase / homoserine dehydrogenase 2: KPNJ1_05362.
2) 4-Phospho-L-aspartate <=> L-Aspartate 4-semialdehyde. L-Aspartate 4-semialdehyde + Orthophosphate + NADP+ <=> 4-Phospho-L-aspartate + NADPH + H+ (R02291, EC 1.2.1.11). Catalysed by aspartate-semialdehyde dehydrogenase: KPNJ1_00331, KPNJ1_02719.
3) L-Aspartate 4-semialdehyde <=> (2S,4S)-4-Hydroxy-2,3,4,5-tetrahydrodipicolinate. L-Aspartate 4-semialdehyde + Pyruvate <=> (2S,4S)-4-Hydroxy-2,3,4,5-tetrahydrodipicolinate + H2O (R10147, EC 4.3.3.7). Catalysed by 4-hydroxy-tetrahydrodipicolinate synthase: KPNJ1_01522, KPNJ1_02010, KPNJ1_02867.
4) (2S,4S)-4-Hydroxy-2,3,4,5-tetrahydrodipicolinate <=> 2,3,4,5-Tetrahydrodipicolinate. 2,3,4,5-Tetrahydrodipicolinate + NAD+ + H2O <=> (2S,4S)-4-Hydroxy-2,3,4,5-tetrahydrodipicolinate + NADH + H+ (R04198, EC 1.17.1.8). Catalysed by 4-hydroxy-tetrahydrodipicolinate reductase: KPNJ1_04705. Alternatively: 2,3,4,5-Tetrahydrodipicolinate + NADP+ + H2O <=> (2S,4S)-4-Hydroxy-2,3,4,5-tetrahydrodipicolinate + NADPH + H+ (R04199, EC 1.17.1.8). Catalysed by 4-hydroxy-tetrahydrodipicolinate reductase: KPNJ1_04705.
5) 2,3,4,5-Tetrahydrodipicolinate <=> N-Succinyl-2-L-amino-6-oxoheptanedioate. Succinyl-CoA + 2,3,4,5-Tetrahydrodipicolinate + H2O <=> CoA + N-Succinyl-2-L-amino-6-oxoheptanedioate (R04365, EC 2.3.1.117). Catalysed by 2,3,4,5-tetrahydropyridine-2,6-dicarboxylate N-succinyltransferase: KPNJ1_04541.
6) N-Succinyl-2-L-amino-6-oxoheptanedioate <=> N-Succinyl-LL-2,6-diaminoheptanedioate. N-Succinyl-LL-2,6-diaminoheptanedioate + 2-Oxoglutarate <=> N-Succinyl-2-L-amino-6-oxoheptanedioate + L-Glutamate (R04475, EC 2.6.1.17). Catalysed by acetylornithine/N-succinyldiaminopimelate aminotransferase: KPNJ1_00392.
7) N-Succinyl-LL-2,6-diaminoheptanedioate <=> LL-2,6-Diaminoheptanedioate. N-Succinyl-LL-2,6-diaminoheptanedioate + H2O <=> Succinate + LL-2,6-Diaminoheptanedioate (R02734, EC 3.5.1.18). Catalysed by succinyl-diaminopimelate desuccinylase: KPNJ1_01529.
8) LL-2,6-Diaminoheptanedioate <=> meso-2,6-Diaminoheptanedioate (R02735, EC 5.1.1.7). Catalysed by diaminopimelate epimerase: KPNJ1_05288.
9) meso-2,6-Diaminoheptanedioate <=> L-Lysine. meso-2,6-Diaminoheptanedioate <=> L-Lysine + CO2 (R00451, EC 4.1.1.20). Catalysed by diaminopimelate decarboxylase: KPNJ1_00991.

Methionine biosynthesis, aspartate => homoserine => methionine (module M00017, complete in this genome)
1) L-Aspartate <=> 4-Phospho-L-aspartate. Reaction R00480 (KPNJ1_05181, KPNJ1_04744, KPNJ1_05362), as in step 1 of module M00016.
2) 4-Phospho-L-aspartate <=> L-Aspartate 4-semialdehyde. Reaction R02291 (KPNJ1_00331, KPNJ1_02719), as in step 2 of module M00016.
3) L-Aspartate 4-semialdehyde <=> L-Homoserine. L-Homoserine + NAD+ <=> L-Aspartate 4-semialdehyde + NADH + H+ (R01773, EC 1.1.1.3). Catalysed by bifunctional aspartokinase / homoserine dehydrogenase 1: KPNJ1_04744; bifunctional aspartokinase / homoserine dehydrogenase 2: KPNJ1_05362. Alternatively: L-Homoserine + NADP+ <=> L-Aspartate 4-semialdehyde + NADPH + H+ (R01775, EC 1.1.1.3). Catalysed by bifunctional aspartokinase / homoserine dehydrogenase 1: KPNJ1_04744; bifunctional aspartokinase / homoserine dehydrogenase 2: KPNJ1_05362.
4) L-Homoserine <=> O-Succinyl-L-homoserine. Succinyl-CoA + L-Homoserine <=> CoA + O-Succinyl-L-homoserine (R01777, EC 2.3.1.46). Catalysed by homoserine O-succinyltransferase/O-acetyltransferase: KPNJ1_05201.
5) O-Succinyl-L-homoserine <=> L-Cystathionine. O-Succinyl-L-homoserine + L-Cysteine <=> L-Cystathionine + Succinate (R03260, EC 2.5.1.48). Catalysed by cystathionine gamma-synthase: KPNJ1_05363.
6) From the product of step 3: L-Homoserine <=> O-Phospho-L-homoserine. ATP + L-Homoserine <=> ADP + O-Phospho-L-homoserine (R01771, EC 2.7.1.39). Catalysed by homoserine kinase: KPNJ1_04743.
7) O-Phospho-L-homoserine <=> L-Cystathionine. Reaction R13363. No gene is listed for this step.
8) L-Cystathionine <=> L-Homocysteine. L-Cystathionine + H2O <=> L-Homocysteine + Ammonia + Pyruvate (R01286, EC 4.4.1.13). Catalysed by cysteine-S-conjugate beta-lyase: KPNJ1_00740; cysteine-S-conjugate beta-lyase: KPNJ1_02979.
9) L-Homocysteine <=> L-Methionine. 5-Methyltetrahydrofolate + L-Homocysteine <=> Tetrahydrofolate + L-Methionine (R00946, EC 2.1.1.13). Catalysed by 5-methyltetrahydrofolate--homocysteine methyltransferase: KPNJ1_05194. Alternatively: 5-Methyltetrahydropteroyltri-L-glutamate + L-Homocysteine <=> Tetrahydropteroyltri-L-glutamate + L-Methionine (R04405, EC 2.1.1.14). Catalysed by 5-methyltetrahydropteroyltriglutamate--homocysteine methyltransferase: KPNJ1_02305, KPNJ1_05270.

Cobalamin biosynthesis, cobyrinate a,c-diamide => cobalamin (module M00122, complete in this genome)
1) Cob(II)yrinate a,c diamide <=> Adenosyl cobyrinate a,c diamide. 2 ATP + 2 Cob(II)yrinate a,c diamide + [Reduced NADPH---hemoprotein reductase] <=> 2 Triphosphate + 2 Adenosyl cobyrinate a,c diamide + [Oxidized NADPH---hemoprotein reductase] (R12184, EC 2.5.1.17). Catalysed by cob(I)alamin adenosyltransferase: KPNJ1_00669; cob(I)alamin adenosyltransferase: KPNJ1_03238.
2) Adenosyl cobyrinate a,c diamide <=> Adenosyl cobyrinate hexaamide. Adenosyl cobyrinate a,c diamide + 4 L-Glutamine + 4 ATP + 4 H2O <=> Adenosyl cobyrinate hexaamide + 4 L-Glutamate + 4 Orthophosphate + 4 ADP (R05225, EC 6.3.5.10). Catalysed by adenosylcobyric acid synthase: KPNJ1_01062.
3) Adenosyl cobyrinate hexaamide <=> Adenosyl cobinamide. ATP + Adenosyl cobyrinate hexaamide + (R)-1-Aminopropan-2-ol <=> ADP + Orthophosphate + Adenosyl cobinamide (R07302, EC 6.3.1.10). Catalysed by adenosylcobinamide-phosphate synthase: KPNJ1_01047.
4) Adenosyl cobinamide <=> Adenosyl cobinamide phosphate. Adenosyl cobinamide + ATP <=> Adenosyl cobinamide phosphate + ADP (R05221, EC 2.7.1.156). Catalysed by adenosylcobinamide kinase / adenosylcobinamide-phosphate guanylyltransferase: KPNJ1_01063. Alternatively: Adenosyl cobinamide + GTP <=> Adenosyl cobinamide phosphate + GDP (R06558, EC 2.7.1.156). Catalysed by adenosylcobinamide kinase / adenosylcobinamide-phosphate guanylyltransferase: KPNJ1_01063.
  Alternative to steps 3-4: Adenosyl cobyrinate hexaamide <=> Adenosyl cobinamide phosphate. Adenosyl cobyrinate hexaamide + D-1-Aminopropan-2-ol O-phosphate + ATP <=> Adenosyl cobinamide phosphate + ADP + Orthophosphate (R06529, EC 6.3.1.10). Catalysed by adenosylcobinamide-phosphate synthase: KPNJ1_01047.
